A KEGG organism pathway
Organism: Sphingobium sp. AntQ-1 (Prokaryotes > Bacteria > Alphaproteobacteria > Sphingobium)
The steps and any description are KEGG's general ones. This genome's genes are matched to them by orthology.
Only part of this genome's gene assignments is listed here.

## Genes
  ftsH_1 (sphantq_01640): transitional endoplasmic reticulum ATPase [K13525]
  ibpB (sphantq_00563): HSP20 family protein [K13993]

The pathway described above: Protein processing in endoplasmic reticulum - Sphingobium sp. AntQ-1
KEGG pathway spag04141
Class: Genetic Information Processing > Folding, sorting and degradation
